2702.499 (emmamglass/bacterialvaginosis_interactions): genome-scale metabolic model of Gardnerella vaginalis
File 2702.499.sbml in the GitHub repository emmamglass/bacterialvaginosis_interactions.

The model has 775 reactions, 839 metabolites and 373 genes. Metabolites by compartment: cytosol 731, extracellular 108.
The model file names no subsystems; reactions are grouped by the subsystem or pathway that their identifiers have in BiGG, VMH, KEGG or MetaCyc, so a group may be only a fragment of its pathway.

Subsystems (reactions, genes):
- Exchange and demand reactions: 109, 0
- Reactions with no subsystem: 86, 39
- Purine metabolism: 62, 57
- Transport: 62, 0
- Pyrimidine metabolism: 33, 34
- Fatty acid biosynthesis: 33, 5
- Metabolism of xenobiotics by cytochrome P450: 20, 2
- Glycolysis / Gluconeogenesis: 17, 22
- Cysteine and methionine metabolism: 15, 18
- Phenylalanine, tyrosine and tryptophan biosynthesis: 14, 13
- Pentose phosphate pathway: 14, 17
- One carbon pool by folate: 14, 9
- Arginine and proline metabolism: 13, 10
- Amino sugar and nucleotide sugar metabolism: 12, 9
- Starch and sucrose metabolism: 12, 13
- Glycine, serine and threonine metabolism: 12, 12
- Nicotinate and nicotinamide metabolism: 10, 13
- Alanine, aspartate and glutamate metabolism: 9, 13
- Terpenoid backbone biosynthesis: 9, 6
- Pantothenate and CoA biosynthesis: 9, 7
- Peptidoglycan biosynthesis: 8, 6
- Porphyrin and chlorophyll metabolism: 8, 10
- Folate biosynthesis: 8, 4
- Thiamine metabolism: 7, 5
- Fructose and mannose metabolism: 7, 7
- Ubiquinone and other terpenoid-quinone biosynthesis: 7, 4
- Streptomycin biosynthesis: 6, 6
- Drug metabolism - other enzymes: 6, 5
- Phenylalanine metabolism: 6, 8
- Glycerophospholipid metabolism: 6, 5
- Riboflavin metabolism: 5, 4
- Sphingolipid metabolism: 5, 3
- Propanoate metabolism: 5, 6
- Tyrosine metabolism: 5, 5
- Glycerolipid metabolism: 4, 6
- Pyruvate metabolism: 4, 4
- Selenocompound metabolism: 4, 12
- Valine, leucine and isoleucine degradation: 4, 3
- Galactose metabolism: 4, 7
- Vitamin B6 metabolism: 4, 2
- Drug metabolism - cytochrome P450: 4, 2
- Glyoxylate and dicarboxylate metabolism: 3, 4
- Taurine and hypotaurine metabolism: 3, 2
- Aminobenzoate degradation: 3, 2
- Carbon fixation in photosynthetic organisms: 3, 4
- Lysine biosynthesis: 3, 6
- Nitrogen metabolism: 3, 6
- D-Glutamine and D-glutamate metabolism: 3, 5
- Valine, leucine and isoleucine biosynthesis: 3, 3
- D-Alanine metabolism: 2, 3
- Citrate cycle (TCA cycle): 2, 3
- Inositol phosphate metabolism: 2, 1
- Biotin metabolism: 2, 2
- Methane metabolism: 2, 2
- Glutathione metabolism: 2, 1
- Aminoacyl-tRNA biosynthesis: 2, 3
- Chloroalkane and chloroalkene degradation: 2, 4
- Naphthalene degradation: 2, 2
- Fatty Acid Degradation: 2, 3
- Butanoate metabolism: 2, 2
- Tryptophan metabolism: 2, 2
- Pentose and glucuronate interconversions: 2, 3
- Cyanoamino acid metabolism: 2, 1
- pyoverdine I biosynthesis: 2, 0
- hypotaurine degradation: 2, 0
- archaetidylserine and archaetidylethanolamine biosynthesis: 2, 0
- Carotenoid biosynthesis: 2, 0
- Chlorocyclohexane and chlorobenzene degradation: 1, 1
- Ascorbate and aldarate metabolism: 1, 1
- S-methyl-5'-thioadenosine degradation III: 1, 1
- Synthesis and degradation of ketone bodies: 1, 1
- Steroid hormone biosynthesis: 1, 1
- Limonene and pinene degradation: 1, 1
- Caprolactam degradation: 1, 1
- Sulfur metabolism: 1, 1
- molybdenum cofactor biosynthesis: 1, 3
- Butirosin and neomycin biosynthesis: 1, 1
- N-Glycan biosynthesis: 1, 1
- superpathway of seleno-compound metabolism: 1, 2
- Styrene degradation: 1, 1
- cyanate degradation: 1, 1
- Fatty acid elongation: 1, 1
- Glycosphingolipid biosynthesis - ganglio series: 1, 1
- Biosynthesis of ansamycins: 1, 2
- Retinol metabolism: 1, 1
- Histidine metabolism: 1, 1
- Phenylpropanoid biosynthesis: 1, 1
- enterobacterial common antigen biosynthesis: 1, 1
- base-degraded thiamine salvage: 1, 1
- assimilatory sulfate reduction II: 1, 0
- superpathway of phospholipid biosynthesis I (bacteria): 1, 0
- poly(ribitol phosphate) wall teichoic acid biosynthesis I (B. subtilis): 1, 0
- cellulose degradation I (cellulosome): 1, 0
- indole-3-acetate degradation: 1, 0
- L-methionine biosynthesis IV (archaea): 1, 0
- superpathway of ergosterol biosynthesis I: 1, 0
- fructoselysine and psicoselysine degradation: 1, 0
- iron reduction and absorption: 1, 0
- 1,3-propanediol biosynthesis (engineered): 1, 0
- hydrogen production I: 1, 0

Biomass reaction Biomass Reaction: 0.4 Protein biosynthesis + 0.15 RNA transcription + 0.05 DNA replication + 0.05 Lipid + 0.2 Cell Wall polymer + 0.2 Cofactor Pool + 20 H2O + 20 ATP => Biomass + 20 ADP + 20 Phosphate